Polycyclic aromatic hydrocarbon degradation in Geodermatophilus obscurus (strain ATCC 25078 / DSM 43160 / JCM 3152 / G-20)
Subsystem of Path2Models BMID000000141838, a genome-scale metabolic model of Geodermatophilus obscurus (strain ATCC 25078 / DSM 43160 / JCM 3152 / G-20). It holds 5 reactions and 8 genes.
The model assigns no subsystems; reactions are grouped by the KEGG pathway of their KEGG reaction, so a group may be only a fragment of its pathway. Arrows are two-way because the pipeline did not curate directions.

- 2 H(+) + 3-carboxy-cis,cis-muconate(3-) <-> 3,4-dihydroxybenzoate + dioxygen in the intracellular. Protocatechuate:oxygen 3,4-oxidoreductase (decyclizing) (EC 1.13.11.3), encoded by Gobs_2186 or Gobs_2187 or MetaCyc_GI00_2214_MONOMER or MetaCyc_GI00_2215_MONOMER.
- 2 H(+) + dioxygen + acene + 2 e(-) <-> Anthracene-9,10-dihydrodiol in the intracellular. R07687 (EC 1.14.-.-), encoded by Gobs_0236 or Gobs_2385 or Gobs_2495.
- 1-phenanthrol + CH3-R <-> L-argininium(1+) + 1-methoxyphenanthrene in the intracellular. R05657 (EC 2.1.1.-), encoded by Gobs_1879.
- CH3-R + 1-Hydroxy-6-methoxypyrene <-> 1,6-Dimethoxypyrene + L-argininium(1+) in the intracellular. R09180 (EC 2.1.1.-), encoded by Gobs_1879.
- H(+) + S-adenosyl-L-homocysteine + 1-Methoxypyrene <-> S-adenosyl-L-methionine + 1-Hydroxypyrene in the intracellular. R09177 (EC 2.1.1.-), encoded by Gobs_1879.

Genes: Gobs_2186, Gobs_2187, MetaCyc_GI00_2214_MONOMER, MetaCyc_GI00_2215_MONOMER, Gobs_1879, Gobs_0236, Gobs_2385, Gobs_2495